Pyruvate metabolism in Metaclostridioides mangenotii
Subsystem of 1540.0 (lanl/friendlyNets), a genome-scale metabolic model of Metaclostridioides mangenotii. It holds 5 reactions and 8 genes.
The model file names no subsystems; reactions are grouped by the subsystem or pathway that their identifiers have in BiGG, VMH, KEGG or MetaCyc, so a group may be only a fragment of its pathway.

1. (R)-Lactate:NAD+ oxidoreductase (rxn00500_c0), EC 1.1.1.28
   D-Lactate + NAD ⇌ NADH + Pyruvate + H+  (cytosol)
   Genes: WP_216465971.1

2. ATP:pyruvate,phosphate phosphotransferase (rxn00151_c0), EC 2.7.9.1
   ATP + Phosphate + Pyruvate → PPi + AMP + Phosphoenolpyruvate + 2 H+  (cytosol)
   Genes: WP_216467255.1

3. (S)-Malate:NADP+ oxidoreductase(oxaloacetate-decarboxylating) (rxn00161_c0), EC 1.1.1.40
   NADP + L-Malate → NADPH + CO2 + Pyruvate  (cytosol)
   Genes: WP_216466671.1

4. Acetyl-CoA:formate C-acetyltransferase (rxn00157_c0), EC 2.3.1.54
   Acetyl-CoA + Formate → CoA + Pyruvate  (cytosol)
   Genes: WP_257431192.1 or WP_257432229.1 or WP_257431569.1

5. (R)-S-Lactoylglutathione methylglyoxal-lyase (isomerizing) (rxn01834_c0), EC 4.4.1.5
   (R)-S-Lactoylglutathione ⇌ GSH + 2-Oxopropanal  (cytosol)
   Genes: WP_216468217.1 or WP_257431996.1